modelSCE_hLF (edkerk/pcSecYeastSpecies): Reactions with no subsystem (part 96 of 120)
Organism: Saccharomyces cerevisiae S288C
21266 reactions and 874 genes.

18816. r_YLR438W_peptide_translation
   1702 H2O + 851 ATP + 851 GTP + 43 Ala-tRNA(Ala) + 12 Arg-tRNA(Arg) + 13 Asn-tRNA(Asn) + 19 Asp-tRNA(Asp) + 8 Cys-tRNA(Cys) + 13 Gln-tRNA(Gln) + 25 Glu-tRNA(Glu) + 33 Gly-tRNA(Gly) + 20 His-tRNA(His) + 30 Ile-tRNA(Ile) + 44 Leu-tRNA(Leu) + 27 Lys-tRNA(Lys) + 7 Met-tRNA(Met) + 17 Phe-tRNA(Phe) + 22 Pro-tRNA(Pro) + 29 Ser-tRNA(Ser) + 20 Thr-tRNA(Thr) + 4 Trp-tRNA(Trp) + 11 Tyr-tRNA(Tyr) + 28 Val-tRNA(Val) => 1702 H+ + 1702 phosphate + 851 ADP + 851 GDP + 43 tRNA(Ala) + 12 tRNA(Arg) + 13 tRNA(Asn) + 19 tRNA(Asp) + 8 tRNA(Cys) + 13 tRNA(Gln) + 25 tRNA(Glu) + 33 tRNA(Gly) + 20 tRNA(His) + 30 tRNA(Ile) + 44 tRNA(Leu) + 27 tRNA(Lys) + 7 tRNA(Met) + 17 tRNA(Phe) + 22 tRNA(Pro) + 29 tRNA(Ser) + 20 tRNA(Thr) + 4 tRNA(Trp) + 11 tRNA(Tyr) + 28 tRNA(Val) + YLR438W_peptide  (cytoplasm)

18817. r_YLR446W_peptide_translation
   1738 H2O + 869 ATP + 869 GTP + 26 Ala-tRNA(Ala) + 12 Arg-tRNA(Arg) + 33 Asn-tRNA(Asn) + 15 Asp-tRNA(Asp) + 11 Cys-tRNA(Cys) + 18 Gln-tRNA(Gln) + 28 Glu-tRNA(Glu) + 19 Gly-tRNA(Gly) + 9 His-tRNA(His) + 47 Ile-tRNA(Ile) + 42 Leu-tRNA(Leu) + 22 Lys-tRNA(Lys) + 7 Met-tRNA(Met) + 28 Phe-tRNA(Phe) + 16 Pro-tRNA(Pro) + 33 Ser-tRNA(Ser) + 23 Thr-tRNA(Thr) + 3 Trp-tRNA(Trp) + 17 Tyr-tRNA(Tyr) + 25 Val-tRNA(Val) => 1738 H+ + 1738 phosphate + 869 ADP + 869 GDP + 26 tRNA(Ala) + 12 tRNA(Arg) + 33 tRNA(Asn) + 15 tRNA(Asp) + 11 tRNA(Cys) + 18 tRNA(Gln) + 28 tRNA(Glu) + 19 tRNA(Gly) + 9 tRNA(His) + 47 tRNA(Ile) + 42 tRNA(Leu) + 22 tRNA(Lys) + 7 tRNA(Met) + 28 tRNA(Phe) + 16 tRNA(Pro) + 33 tRNA(Ser) + 23 tRNA(Thr) + 3 tRNA(Trp) + 17 tRNA(Tyr) + 25 tRNA(Val) + YLR446W_peptide  (cytoplasm)

18818. r_YLR447C_peptide_translation
   1386 H2O + 693 ATP + 693 GTP + 20 Ala-tRNA(Ala) + 15 Arg-tRNA(Arg) + 22 Asn-tRNA(Asn) + 24 Asp-tRNA(Asp) + 6 Cys-tRNA(Cys) + 16 Gln-tRNA(Gln) + 28 Glu-tRNA(Glu) + 16 Gly-tRNA(Gly) + 5 His-tRNA(His) + 24 Ile-tRNA(Ile) + 38 Leu-tRNA(Leu) + 12 Lys-tRNA(Lys) + 9 Met-tRNA(Met) + 17 Phe-tRNA(Phe) + 9 Pro-tRNA(Pro) + 24 Ser-tRNA(Ser) + 22 Thr-tRNA(Thr) + 4 Trp-tRNA(Trp) + 21 Tyr-tRNA(Tyr) + 14 Val-tRNA(Val) => 1386 H+ + 1386 phosphate + 693 ADP + 693 GDP + 20 tRNA(Ala) + 15 tRNA(Arg) + 22 tRNA(Asn) + 24 tRNA(Asp) + 6 tRNA(Cys) + 16 tRNA(Gln) + 28 tRNA(Glu) + 16 tRNA(Gly) + 5 tRNA(His) + 24 tRNA(Ile) + 38 tRNA(Leu) + 12 tRNA(Lys) + 9 tRNA(Met) + 17 tRNA(Phe) + 9 tRNA(Pro) + 24 tRNA(Ser) + 22 tRNA(Thr) + 4 tRNA(Trp) + 21 tRNA(Tyr) + 14 tRNA(Val) + YLR447C_peptide  (cytoplasm)

18819. r_YLR450W_peptide_translation
   4186 H2O + 2093 ATP + 2093 GTP + 77 Ala-tRNA(Ala) + 37 Arg-tRNA(Arg) + 55 Asn-tRNA(Asn) + 44 Asp-tRNA(Asp) + 19 Cys-tRNA(Cys) + 29 Gln-tRNA(Gln) + 51 Glu-tRNA(Glu) + 54 Gly-tRNA(Gly) + 21 His-tRNA(His) + 82 Ile-tRNA(Ile) + 121 Leu-tRNA(Leu) + 59 Lys-tRNA(Lys) + 26 Met-tRNA(Met) + 44 Phe-tRNA(Phe) + 43 Pro-tRNA(Pro) + 98 Ser-tRNA(Ser) + 63 Thr-tRNA(Thr) + 7 Trp-tRNA(Trp) + 42 Tyr-tRNA(Tyr) + 74 Val-tRNA(Val) => 4186 H+ + 4186 phosphate + 2093 ADP + 2093 GDP + 77 tRNA(Ala) + 37 tRNA(Arg) + 55 tRNA(Asn) + 44 tRNA(Asp) + 19 tRNA(Cys) + 29 tRNA(Gln) + 51 tRNA(Glu) + 54 tRNA(Gly) + 21 tRNA(His) + 82 tRNA(Ile) + 121 tRNA(Leu) + 59 tRNA(Lys) + 26 tRNA(Met) + 44 tRNA(Phe) + 43 tRNA(Pro) + 98 tRNA(Ser) + 63 tRNA(Thr) + 7 tRNA(Trp) + 42 tRNA(Tyr) + 74 tRNA(Val) + YLR450W_peptide  (cytoplasm)

18820. r_YML004C_peptide_translation
   1310 H2O + 655 ATP + 655 GTP + 11 Ala-tRNA(Ala) + 12 Arg-tRNA(Arg) + 21 Asn-tRNA(Asn) + 18 Asp-tRNA(Asp) + 7 Cys-tRNA(Cys) + 8 Gln-tRNA(Gln) + 26 Glu-tRNA(Glu) + 26 Gly-tRNA(Gly) + 13 His-tRNA(His) + 18 Ile-tRNA(Ile) + 25 Leu-tRNA(Leu) + 28 Lys-tRNA(Lys) + 6 Met-tRNA(Met) + 19 Phe-tRNA(Phe) + 17 Pro-tRNA(Pro) + 23 Ser-tRNA(Ser) + 17 Thr-tRNA(Thr) + 4 Trp-tRNA(Trp) + 14 Tyr-tRNA(Tyr) + 14 Val-tRNA(Val) => 1310 H+ + 1310 phosphate + 655 ADP + 655 GDP + 11 tRNA(Ala) + 12 tRNA(Arg) + 21 tRNA(Asn) + 18 tRNA(Asp) + 7 tRNA(Cys) + 8 tRNA(Gln) + 26 tRNA(Glu) + 26 tRNA(Gly) + 13 tRNA(His) + 18 tRNA(Ile) + 25 tRNA(Leu) + 28 tRNA(Lys) + 6 tRNA(Met) + 19 tRNA(Phe) + 17 tRNA(Pro) + 23 tRNA(Ser) + 17 tRNA(Thr) + 4 tRNA(Trp) + 14 tRNA(Tyr) + 14 tRNA(Val) + YML004C_peptide  (cytoplasm)

18821. r_YML008C_peptide_translation
   1538 H2O + 769 ATP + 769 GTP + 36 Ala-tRNA(Ala) + 17 Arg-tRNA(Arg) + 19 Asn-tRNA(Asn) + 23 Asp-tRNA(Asp) + 4 Cys-tRNA(Cys) + 12 Gln-tRNA(Gln) + 33 Glu-tRNA(Glu) + 29 Gly-tRNA(Gly) + 8 His-tRNA(His) + 12 Ile-tRNA(Ile) + 27 Leu-tRNA(Leu) + 30 Lys-tRNA(Lys) + 12 Met-tRNA(Met) + 19 Phe-tRNA(Phe) + 11 Pro-tRNA(Pro) + 18 Ser-tRNA(Ser) + 22 Thr-tRNA(Thr) + 5 Trp-tRNA(Trp) + 23 Tyr-tRNA(Tyr) + 24 Val-tRNA(Val) => 1538 H+ + 1538 phosphate + 769 ADP + 769 GDP + 36 tRNA(Ala) + 17 tRNA(Arg) + 19 tRNA(Asn) + 23 tRNA(Asp) + 4 tRNA(Cys) + 12 tRNA(Gln) + 33 tRNA(Glu) + 29 tRNA(Gly) + 8 tRNA(His) + 12 tRNA(Ile) + 27 tRNA(Leu) + 30 tRNA(Lys) + 12 tRNA(Met) + 19 tRNA(Phe) + 11 tRNA(Pro) + 18 tRNA(Ser) + 22 tRNA(Thr) + 5 tRNA(Trp) + 23 tRNA(Tyr) + 24 tRNA(Val) + YML008C_peptide  (cytoplasm)

18822. r_YML022W_peptide_translation
   754 H2O + 377 ATP + 377 GTP + 20 Ala-tRNA(Ala) + 4 Arg-tRNA(Arg) + 8 Asn-tRNA(Asn) + 7 Asp-tRNA(Asp) + Cys-tRNA(Cys) + 6 Gln-tRNA(Gln) + 17 Glu-tRNA(Glu) + 15 Gly-tRNA(Gly) + 2 His-tRNA(His) + 12 Ile-tRNA(Ile) + 26 Leu-tRNA(Leu) + 14 Lys-tRNA(Lys) + 3 Met-tRNA(Met) + 15 Phe-tRNA(Phe) + 10 Pro-tRNA(Pro) + 8 Ser-tRNA(Ser) + 4 Thr-tRNA(Thr) + 6 Tyr-tRNA(Tyr) + 10 Val-tRNA(Val) => 754 H+ + 754 phosphate + 377 ADP + 377 GDP + 20 tRNA(Ala) + 4 tRNA(Arg) + 8 tRNA(Asn) + 7 tRNA(Asp) + tRNA(Cys) + 6 tRNA(Gln) + 17 tRNA(Glu) + 15 tRNA(Gly) + 2 tRNA(His) + 12 tRNA(Ile) + 26 tRNA(Leu) + 14 tRNA(Lys) + 3 tRNA(Met) + 15 tRNA(Phe) + 10 tRNA(Pro) + 8 tRNA(Ser) + 4 tRNA(Thr) + 6 tRNA(Tyr) + 10 tRNA(Val) + YML022W_peptide  (cytoplasm)

18823. r_YML035C_peptide_translation
   3246 H2O + 1623 ATP + 1623 GTP + 43 Ala-tRNA(Ala) + 42 Arg-tRNA(Arg) + 48 Asn-tRNA(Asn) + 66 Asp-tRNA(Asp) + 8 Cys-tRNA(Cys) + 39 Gln-tRNA(Gln) + 44 Glu-tRNA(Glu) + 32 Gly-tRNA(Gly) + 31 His-tRNA(His) + 39 Ile-tRNA(Ile) + 78 Leu-tRNA(Leu) + 54 Lys-tRNA(Lys) + 10 Met-tRNA(Met) + 31 Phe-tRNA(Phe) + 42 Pro-tRNA(Pro) + 68 Ser-tRNA(Ser) + 34 Thr-tRNA(Thr) + 10 Trp-tRNA(Trp) + 42 Tyr-tRNA(Tyr) + 50 Val-tRNA(Val) => 3246 H+ + 3246 phosphate + 1623 ADP + 1623 GDP + 43 tRNA(Ala) + 42 tRNA(Arg) + 48 tRNA(Asn) + 66 tRNA(Asp) + 8 tRNA(Cys) + 39 tRNA(Gln) + 44 tRNA(Glu) + 32 tRNA(Gly) + 31 tRNA(His) + 39 tRNA(Ile) + 78 tRNA(Leu) + 54 tRNA(Lys) + 10 tRNA(Met) + 31 tRNA(Phe) + 42 tRNA(Pro) + 68 tRNA(Ser) + 34 tRNA(Thr) + 10 tRNA(Trp) + 42 tRNA(Tyr) + 50 tRNA(Val) + YML035C_peptide  (cytoplasm)

18824. r_YML042W_peptide_translation
   2686 H2O + 1343 ATP + 1343 GTP + 32 Ala-tRNA(Ala) + 25 Arg-tRNA(Arg) + 44 Asn-tRNA(Asn) + 39 Asp-tRNA(Asp) + 7 Cys-tRNA(Cys) + 34 Gln-tRNA(Gln) + 36 Glu-tRNA(Glu) + 31 Gly-tRNA(Gly) + 20 His-tRNA(His) + 38 Ile-tRNA(Ile) + 61 Leu-tRNA(Leu) + 54 Lys-tRNA(Lys) + 19 Met-tRNA(Met) + 37 Phe-tRNA(Phe) + 35 Pro-tRNA(Pro) + 56 Ser-tRNA(Ser) + 33 Thr-tRNA(Thr) + 11 Trp-tRNA(Trp) + 29 Tyr-tRNA(Tyr) + 30 Val-tRNA(Val) => 2686 H+ + 2686 phosphate + 1343 ADP + 1343 GDP + 32 tRNA(Ala) + 25 tRNA(Arg) + 44 tRNA(Asn) + 39 tRNA(Asp) + 7 tRNA(Cys) + 34 tRNA(Gln) + 36 tRNA(Glu) + 31 tRNA(Gly) + 20 tRNA(His) + 38 tRNA(Ile) + 61 tRNA(Leu) + 54 tRNA(Lys) + 19 tRNA(Met) + 37 tRNA(Phe) + 35 tRNA(Pro) + 56 tRNA(Ser) + 33 tRNA(Thr) + 11 tRNA(Trp) + 29 tRNA(Tyr) + 30 tRNA(Val) + YML042W_peptide  (cytoplasm)

18825. r_YML054C_peptide_translation
   2370 H2O + 1185 ATP + 1185 GTP + 45 Ala-tRNA(Ala) + 26 Arg-tRNA(Arg) + 27 Asn-tRNA(Asn) + 36 Asp-tRNA(Asp) + 8 Cys-tRNA(Cys) + 19 Gln-tRNA(Gln) + 39 Glu-tRNA(Glu) + 38 Gly-tRNA(Gly) + 9 His-tRNA(His) + 34 Ile-tRNA(Ile) + 59 Leu-tRNA(Leu) + 55 Lys-tRNA(Lys) + 11 Met-tRNA(Met) + 15 Phe-tRNA(Phe) + 34 Pro-tRNA(Pro) + 36 Ser-tRNA(Ser) + 30 Thr-tRNA(Thr) + 6 Trp-tRNA(Trp) + 19 Tyr-tRNA(Tyr) + 46 Val-tRNA(Val) => 2370 H+ + 2370 phosphate + 1185 ADP + 1185 GDP + 45 tRNA(Ala) + 26 tRNA(Arg) + 27 tRNA(Asn) + 36 tRNA(Asp) + 8 tRNA(Cys) + 19 tRNA(Gln) + 39 tRNA(Glu) + 38 tRNA(Gly) + 9 tRNA(His) + 34 tRNA(Ile) + 59 tRNA(Leu) + 55 tRNA(Lys) + 11 tRNA(Met) + 15 tRNA(Phe) + 34 tRNA(Pro) + 36 tRNA(Ser) + 30 tRNA(Thr) + 6 tRNA(Trp) + 19 tRNA(Tyr) + 46 tRNA(Val) + YML054C_peptide  (cytoplasm)

18826. r_YML056C_peptide_translation
   2102 H2O + 1051 ATP + 1051 GTP + 36 Ala-tRNA(Ala) + 15 Arg-tRNA(Arg) + 26 Asn-tRNA(Asn) + 24 Asp-tRNA(Asp) + 9 Cys-tRNA(Cys) + 21 Gln-tRNA(Gln) + 27 Glu-tRNA(Glu) + 53 Gly-tRNA(Gly) + 7 His-tRNA(His) + 29 Ile-tRNA(Ile) + 49 Leu-tRNA(Leu) + 40 Lys-tRNA(Lys) + 21 Met-tRNA(Met) + 19 Phe-tRNA(Phe) + 17 Pro-tRNA(Pro) + 42 Ser-tRNA(Ser) + 35 Thr-tRNA(Thr) + Trp-tRNA(Trp) + 14 Tyr-tRNA(Tyr) + 40 Val-tRNA(Val) => 2102 H+ + 2102 phosphate + 1051 ADP + 1051 GDP + 36 tRNA(Ala) + 15 tRNA(Arg) + 26 tRNA(Asn) + 24 tRNA(Asp) + 9 tRNA(Cys) + 21 tRNA(Gln) + 27 tRNA(Glu) + 53 tRNA(Gly) + 7 tRNA(His) + 29 tRNA(Ile) + 49 tRNA(Leu) + 40 tRNA(Lys) + 21 tRNA(Met) + 19 tRNA(Phe) + 17 tRNA(Pro) + 42 tRNA(Ser) + 35 tRNA(Thr) + tRNA(Trp) + 14 tRNA(Tyr) + 40 tRNA(Val) + YML056C_peptide  (cytoplasm)

18827. r_YML059C_peptide_translation
   6722 H2O + 3361 ATP + 3361 GTP + 85 Ala-tRNA(Ala) + 74 Arg-tRNA(Arg) + 100 Asn-tRNA(Asn) + 79 Asp-tRNA(Asp) + 10 Cys-tRNA(Cys) + 60 Gln-tRNA(Gln) + 85 Glu-tRNA(Glu) + 95 Gly-tRNA(Gly) + 50 His-tRNA(His) + 105 Ile-tRNA(Ile) + 169 Leu-tRNA(Leu) + 94 Lys-tRNA(Lys) + 38 Met-tRNA(Met) + 71 Phe-tRNA(Phe) + 78 Pro-tRNA(Pro) + 203 Ser-tRNA(Ser) + 119 Thr-tRNA(Thr) + 16 Trp-tRNA(Trp) + 57 Tyr-tRNA(Tyr) + 92 Val-tRNA(Val) => 6722 H+ + 6722 phosphate + 3361 ADP + 3361 GDP + 85 tRNA(Ala) + 74 tRNA(Arg) + 100 tRNA(Asn) + 79 tRNA(Asp) + 10 tRNA(Cys) + 60 tRNA(Gln) + 85 tRNA(Glu) + 95 tRNA(Gly) + 50 tRNA(His) + 105 tRNA(Ile) + 169 tRNA(Leu) + 94 tRNA(Lys) + 38 tRNA(Met) + 71 tRNA(Phe) + 78 tRNA(Pro) + 203 tRNA(Ser) + 119 tRNA(Thr) + 16 tRNA(Trp) + 57 tRNA(Tyr) + 92 tRNA(Val) + YML059C_peptide  (cytoplasm)

18828. r_YML070W_peptide_translation
   2342 H2O + 1171 ATP + 1171 GTP + 50 Ala-tRNA(Ala) + 12 Arg-tRNA(Arg) + 27 Asn-tRNA(Asn) + 37 Asp-tRNA(Asp) + 5 Cys-tRNA(Cys) + 11 Gln-tRNA(Gln) + 38 Glu-tRNA(Glu) + 56 Gly-tRNA(Gly) + 9 His-tRNA(His) + 35 Ile-tRNA(Ile) + 54 Leu-tRNA(Leu) + 48 Lys-tRNA(Lys) + 11 Met-tRNA(Met) + 27 Phe-tRNA(Phe) + 19 Pro-tRNA(Pro) + 51 Ser-tRNA(Ser) + 35 Thr-tRNA(Thr) + 2 Trp-tRNA(Trp) + 11 Tyr-tRNA(Tyr) + 47 Val-tRNA(Val) => 2342 H+ + 2342 phosphate + 1171 ADP + 1171 GDP + 50 tRNA(Ala) + 12 tRNA(Arg) + 27 tRNA(Asn) + 37 tRNA(Asp) + 5 tRNA(Cys) + 11 tRNA(Gln) + 38 tRNA(Glu) + 56 tRNA(Gly) + 9 tRNA(His) + 35 tRNA(Ile) + 54 tRNA(Leu) + 48 tRNA(Lys) + 11 tRNA(Met) + 27 tRNA(Phe) + 19 tRNA(Pro) + 51 tRNA(Ser) + 35 tRNA(Thr) + 2 tRNA(Trp) + 11 tRNA(Tyr) + 47 tRNA(Val) + YML070W_peptide  (cytoplasm)

18829. r_YML075C_peptide_translation
   4222 H2O + 2111 ATP + 2111 GTP + 90 Ala-tRNA(Ala) + 42 Arg-tRNA(Arg) + 49 Asn-tRNA(Asn) + 47 Asp-tRNA(Asp) + 17 Cys-tRNA(Cys) + 26 Gln-tRNA(Gln) + 55 Glu-tRNA(Glu) + 60 Gly-tRNA(Gly) + 18 His-tRNA(His) + 68 Ile-tRNA(Ile) + 113 Leu-tRNA(Leu) + 65 Lys-tRNA(Lys) + 26 Met-tRNA(Met) + 47 Phe-tRNA(Phe) + 39 Pro-tRNA(Pro) + 100 Ser-tRNA(Ser) + 63 Thr-tRNA(Thr) + 8 Trp-tRNA(Trp) + 33 Tyr-tRNA(Tyr) + 89 Val-tRNA(Val) => 4222 H+ + 4222 phosphate + 2111 ADP + 2111 GDP + 90 tRNA(Ala) + 42 tRNA(Arg) + 49 tRNA(Asn) + 47 tRNA(Asp) + 17 tRNA(Cys) + 26 tRNA(Gln) + 55 tRNA(Glu) + 60 tRNA(Gly) + 18 tRNA(His) + 68 tRNA(Ile) + 113 tRNA(Leu) + 65 tRNA(Lys) + 26 tRNA(Met) + 47 tRNA(Phe) + 39 tRNA(Pro) + 100 tRNA(Ser) + 63 tRNA(Thr) + 8 tRNA(Trp) + 33 tRNA(Tyr) + 89 tRNA(Val) + YML075C_peptide  (cytoplasm)

18830. r_YML081C_A_peptide_translation
   242 H2O + 121 ATP + 121 GTP + 6 Ala-tRNA(Ala) + 3 Arg-tRNA(Arg) + 3 Asn-tRNA(Asn) + 3 Asp-tRNA(Asp) + 2 Glu-tRNA(Glu) + 4 Gly-tRNA(Gly) + 2 Ile-tRNA(Ile) + 3 Leu-tRNA(Leu) + 6 Lys-tRNA(Lys) + 3 Met-tRNA(Met) + 6 Phe-tRNA(Phe) + 5 Pro-tRNA(Pro) + 3 Ser-tRNA(Ser) + 2 Thr-tRNA(Thr) + Trp-tRNA(Trp) + 3 Tyr-tRNA(Tyr) + 5 Val-tRNA(Val) => 242 H+ + 242 phosphate + 121 ADP + 121 GDP + 6 tRNA(Ala) + 3 tRNA(Arg) + 3 tRNA(Asn) + 3 tRNA(Asp) + 2 tRNA(Glu) + 4 tRNA(Gly) + 2 tRNA(Ile) + 3 tRNA(Leu) + 6 tRNA(Lys) + 3 tRNA(Met) + 6 tRNA(Phe) + 5 tRNA(Pro) + 3 tRNA(Ser) + 2 tRNA(Thr) + tRNA(Trp) + 3 tRNA(Tyr) + 5 tRNA(Val) + YML081C_A_peptide  (cytoplasm)

18831. r_YML082W_peptide_translation
   2602 H2O + 1301 ATP + 1301 GTP + 34 Ala-tRNA(Ala) + 32 Arg-tRNA(Arg) + 29 Asn-tRNA(Asn) + 36 Asp-tRNA(Asp) + 12 Cys-tRNA(Cys) + 20 Gln-tRNA(Gln) + 64 Glu-tRNA(Glu) + 38 Gly-tRNA(Gly) + 16 His-tRNA(His) + 43 Ile-tRNA(Ile) + 63 Leu-tRNA(Leu) + 43 Lys-tRNA(Lys) + 13 Met-tRNA(Met) + 35 Phe-tRNA(Phe) + 26 Pro-tRNA(Pro) + 45 Ser-tRNA(Ser) + 32 Thr-tRNA(Thr) + 6 Trp-tRNA(Trp) + 27 Tyr-tRNA(Tyr) + 36 Val-tRNA(Val) => 2602 H+ + 2602 phosphate + 1301 ADP + 1301 GDP + 34 tRNA(Ala) + 32 tRNA(Arg) + 29 tRNA(Asn) + 36 tRNA(Asp) + 12 tRNA(Cys) + 20 tRNA(Gln) + 64 tRNA(Glu) + 38 tRNA(Gly) + 16 tRNA(His) + 43 tRNA(Ile) + 63 tRNA(Leu) + 43 tRNA(Lys) + 13 tRNA(Met) + 35 tRNA(Phe) + 26 tRNA(Pro) + 45 tRNA(Ser) + 32 tRNA(Thr) + 6 tRNA(Trp) + 27 tRNA(Tyr) + 36 tRNA(Val) + YML082W_peptide  (cytoplasm)

18832. r_YML086C_peptide_translation
   2110 H2O + 1055 ATP + 1055 GTP + 27 Ala-tRNA(Ala) + 20 Arg-tRNA(Arg) + 31 Asn-tRNA(Asn) + 27 Asp-tRNA(Asp) + 8 Cys-tRNA(Cys) + 15 Gln-tRNA(Gln) + 31 Glu-tRNA(Glu) + 35 Gly-tRNA(Gly) + 9 His-tRNA(His) + 29 Ile-tRNA(Ile) + 43 Leu-tRNA(Leu) + 35 Lys-tRNA(Lys) + 11 Met-tRNA(Met) + 28 Phe-tRNA(Phe) + 27 Pro-tRNA(Pro) + 42 Ser-tRNA(Ser) + 35 Thr-tRNA(Thr) + 15 Trp-tRNA(Trp) + 20 Tyr-tRNA(Tyr) + 39 Val-tRNA(Val) => 2110 H+ + 2110 phosphate + 1055 ADP + 1055 GDP + 27 tRNA(Ala) + 20 tRNA(Arg) + 31 tRNA(Asn) + 27 tRNA(Asp) + 8 tRNA(Cys) + 15 tRNA(Gln) + 31 tRNA(Glu) + 35 tRNA(Gly) + 9 tRNA(His) + 29 tRNA(Ile) + 43 tRNA(Leu) + 35 tRNA(Lys) + 11 tRNA(Met) + 28 tRNA(Phe) + 27 tRNA(Pro) + 42 tRNA(Ser) + 35 tRNA(Thr) + 15 tRNA(Trp) + 20 tRNA(Tyr) + 39 tRNA(Val) + YML086C_peptide  (cytoplasm)

18833. r_YML100W_peptide_translation
   4398 H2O + 2199 ATP + 2199 GTP + 69 Ala-tRNA(Ala) + 46 Arg-tRNA(Arg) + 70 Asn-tRNA(Asn) + 68 Asp-tRNA(Asp) + 7 Cys-tRNA(Cys) + 61 Gln-tRNA(Gln) + 55 Glu-tRNA(Glu) + 44 Gly-tRNA(Gly) + 27 His-tRNA(His) + 79 Ile-tRNA(Ile) + 94 Leu-tRNA(Leu) + 65 Lys-tRNA(Lys) + 22 Met-tRNA(Met) + 43 Phe-tRNA(Phe) + 58 Pro-tRNA(Pro) + 121 Ser-tRNA(Ser) + 58 Thr-tRNA(Thr) + 13 Trp-tRNA(Trp) + 31 Tyr-tRNA(Tyr) + 68 Val-tRNA(Val) => 4398 H+ + 4398 phosphate + 2199 ADP + 2199 GDP + 69 tRNA(Ala) + 46 tRNA(Arg) + 70 tRNA(Asn) + 68 tRNA(Asp) + 7 tRNA(Cys) + 61 tRNA(Gln) + 55 tRNA(Glu) + 44 tRNA(Gly) + 27 tRNA(His) + 79 tRNA(Ile) + 94 tRNA(Leu) + 65 tRNA(Lys) + 22 tRNA(Met) + 43 tRNA(Phe) + 58 tRNA(Pro) + 121 tRNA(Ser) + 58 tRNA(Thr) + 13 tRNA(Trp) + 31 tRNA(Tyr) + 68 tRNA(Val) + YML100W_peptide  (cytoplasm)

18834. r_YML106W_peptide_translation
   910 H2O + 455 ATP + 455 GTP + 22 Ala-tRNA(Ala) + 6 Arg-tRNA(Arg) + 9 Asn-tRNA(Asn) + 9 Asp-tRNA(Asp) + 2 Cys-tRNA(Cys) + 10 Gln-tRNA(Gln) + 16 Glu-tRNA(Glu) + 19 Gly-tRNA(Gly) + 2 His-tRNA(His) + 27 Ile-tRNA(Ile) + 21 Leu-tRNA(Leu) + 17 Lys-tRNA(Lys) + 4 Met-tRNA(Met) + 11 Phe-tRNA(Phe) + 5 Pro-tRNA(Pro) + 16 Ser-tRNA(Ser) + 10 Thr-tRNA(Thr) + 9 Tyr-tRNA(Tyr) + 12 Val-tRNA(Val) => 910 H+ + 910 phosphate + 455 ADP + 455 GDP + 22 tRNA(Ala) + 6 tRNA(Arg) + 9 tRNA(Asn) + 9 tRNA(Asp) + 2 tRNA(Cys) + 10 tRNA(Gln) + 16 tRNA(Glu) + 19 tRNA(Gly) + 2 tRNA(His) + 27 tRNA(Ile) + 21 tRNA(Leu) + 17 tRNA(Lys) + 4 tRNA(Met) + 11 tRNA(Phe) + 5 tRNA(Pro) + 16 tRNA(Ser) + 10 tRNA(Thr) + 9 tRNA(Tyr) + 12 tRNA(Val) + YML106W_peptide  (cytoplasm)

18835. r_YML110C_peptide_translation
   1234 H2O + 617 ATP + 617 GTP + 17 Ala-tRNA(Ala) + 14 Arg-tRNA(Arg) + 13 Asn-tRNA(Asn) + 21 Asp-tRNA(Asp) + 4 Cys-tRNA(Cys) + 10 Gln-tRNA(Gln) + 20 Glu-tRNA(Glu) + 21 Gly-tRNA(Gly) + 6 His-tRNA(His) + 20 Ile-tRNA(Ile) + 24 Leu-tRNA(Leu) + 24 Lys-tRNA(Lys) + 11 Met-tRNA(Met) + 18 Phe-tRNA(Phe) + 11 Pro-tRNA(Pro) + 28 Ser-tRNA(Ser) + 13 Thr-tRNA(Thr) + 3 Trp-tRNA(Trp) + 11 Tyr-tRNA(Tyr) + 19 Val-tRNA(Val) => 1234 H+ + 1234 phosphate + 617 ADP + 617 GDP + 17 tRNA(Ala) + 14 tRNA(Arg) + 13 tRNA(Asn) + 21 tRNA(Asp) + 4 tRNA(Cys) + 10 tRNA(Gln) + 20 tRNA(Glu) + 21 tRNA(Gly) + 6 tRNA(His) + 20 tRNA(Ile) + 24 tRNA(Leu) + 24 tRNA(Lys) + 11 tRNA(Met) + 18 tRNA(Phe) + 11 tRNA(Pro) + 28 tRNA(Ser) + 13 tRNA(Thr) + 3 tRNA(Trp) + 11 tRNA(Tyr) + 19 tRNA(Val) + YML110C_peptide  (cytoplasm)

18836. r_YML120C_peptide_translation
   2058 H2O + 1029 ATP + 1029 GTP + 41 Ala-tRNA(Ala) + 22 Arg-tRNA(Arg) + 29 Asn-tRNA(Asn) + 20 Asp-tRNA(Asp) + 15 Gln-tRNA(Gln) + 31 Glu-tRNA(Glu) + 33 Gly-tRNA(Gly) + 11 His-tRNA(His) + 34 Ile-tRNA(Ile) + 56 Leu-tRNA(Leu) + 43 Lys-tRNA(Lys) + 7 Met-tRNA(Met) + 28 Phe-tRNA(Phe) + 26 Pro-tRNA(Pro) + 36 Ser-tRNA(Ser) + 31 Thr-tRNA(Thr) + 4 Trp-tRNA(Trp) + 18 Tyr-tRNA(Tyr) + 29 Val-tRNA(Val) => 2058 H+ + 2058 phosphate + 1029 ADP + 1029 GDP + 41 tRNA(Ala) + 22 tRNA(Arg) + 29 tRNA(Asn) + 20 tRNA(Asp) + 15 tRNA(Gln) + 31 tRNA(Glu) + 33 tRNA(Gly) + 11 tRNA(His) + 34 tRNA(Ile) + 56 tRNA(Leu) + 43 tRNA(Lys) + 7 tRNA(Met) + 28 tRNA(Phe) + 26 tRNA(Pro) + 36 tRNA(Ser) + 31 tRNA(Thr) + 4 tRNA(Trp) + 18 tRNA(Tyr) + 29 tRNA(Val) + YML120C_peptide  (cytoplasm)

18837. r_YML123C_peptide_translation
   2354 H2O + 1177 ATP + 1177 GTP + 52 Ala-tRNA(Ala) + 20 Arg-tRNA(Arg) + 23 Asn-tRNA(Asn) + 27 Asp-tRNA(Asp) + 12 Cys-tRNA(Cys) + 20 Gln-tRNA(Gln) + 28 Glu-tRNA(Glu) + 54 Gly-tRNA(Gly) + 18 His-tRNA(His) + 54 Ile-tRNA(Ile) + 58 Leu-tRNA(Leu) + 25 Lys-tRNA(Lys) + 14 Met-tRNA(Met) + 30 Phe-tRNA(Phe) + 19 Pro-tRNA(Pro) + 35 Ser-tRNA(Ser) + 39 Thr-tRNA(Thr) + 9 Trp-tRNA(Trp) + 20 Tyr-tRNA(Tyr) + 31 Val-tRNA(Val) => 2354 H+ + 2354 phosphate + 1177 ADP + 1177 GDP + 52 tRNA(Ala) + 20 tRNA(Arg) + 23 tRNA(Asn) + 27 tRNA(Asp) + 12 tRNA(Cys) + 20 tRNA(Gln) + 28 tRNA(Glu) + 54 tRNA(Gly) + 18 tRNA(His) + 54 tRNA(Ile) + 58 tRNA(Leu) + 25 tRNA(Lys) + 14 tRNA(Met) + 30 tRNA(Phe) + 19 tRNA(Pro) + 35 tRNA(Ser) + 39 tRNA(Thr) + 9 tRNA(Trp) + 20 tRNA(Tyr) + 31 tRNA(Val) + YML123C_peptide  (cytoplasm)

18838. r_YML125C_peptide_translation
   1254 H2O + 627 ATP + 627 GTP + 15 Ala-tRNA(Ala) + 13 Arg-tRNA(Arg) + 14 Asn-tRNA(Asn) + 21 Asp-tRNA(Asp) + Cys-tRNA(Cys) + 7 Gln-tRNA(Gln) + 20 Glu-tRNA(Glu) + 22 Gly-tRNA(Gly) + 7 His-tRNA(His) + 23 Ile-tRNA(Ile) + 33 Leu-tRNA(Leu) + 19 Lys-tRNA(Lys) + 7 Met-tRNA(Met) + 9 Phe-tRNA(Phe) + 15 Pro-tRNA(Pro) + 22 Ser-tRNA(Ser) + 16 Thr-tRNA(Thr) + 4 Trp-tRNA(Trp) + 20 Tyr-tRNA(Tyr) + 25 Val-tRNA(Val) => 1254 H+ + 1254 phosphate + 627 ADP + 627 GDP + 15 tRNA(Ala) + 13 tRNA(Arg) + 14 tRNA(Asn) + 21 tRNA(Asp) + tRNA(Cys) + 7 tRNA(Gln) + 20 tRNA(Glu) + 22 tRNA(Gly) + 7 tRNA(His) + 23 tRNA(Ile) + 33 tRNA(Leu) + 19 tRNA(Lys) + 7 tRNA(Met) + 9 tRNA(Phe) + 15 tRNA(Pro) + 22 tRNA(Ser) + 16 tRNA(Thr) + 4 tRNA(Trp) + 20 tRNA(Tyr) + 25 tRNA(Val) + YML125C_peptide  (cytoplasm)

18839. r_YML126C_peptide_translation
   1970 H2O + 985 ATP + 985 GTP + 32 Ala-tRNA(Ala) + 17 Arg-tRNA(Arg) + 27 Asn-tRNA(Asn) + 33 Asp-tRNA(Asp) + 8 Cys-tRNA(Cys) + 21 Gln-tRNA(Gln) + 23 Glu-tRNA(Glu) + 34 Gly-tRNA(Gly) + 8 His-tRNA(His) + 29 Ile-tRNA(Ile) + 42 Leu-tRNA(Leu) + 43 Lys-tRNA(Lys) + 9 Met-tRNA(Met) + 18 Phe-tRNA(Phe) + 16 Pro-tRNA(Pro) + 35 Ser-tRNA(Ser) + 31 Thr-tRNA(Thr) + 4 Trp-tRNA(Trp) + 28 Tyr-tRNA(Tyr) + 34 Val-tRNA(Val) => 1970 H+ + 1970 phosphate + 985 ADP + 985 GDP + 32 tRNA(Ala) + 17 tRNA(Arg) + 27 tRNA(Asn) + 33 tRNA(Asp) + 8 tRNA(Cys) + 21 tRNA(Gln) + 23 tRNA(Glu) + 34 tRNA(Gly) + 8 tRNA(His) + 29 tRNA(Ile) + 42 tRNA(Leu) + 43 tRNA(Lys) + 9 tRNA(Met) + 18 tRNA(Phe) + 16 tRNA(Pro) + 35 tRNA(Ser) + 31 tRNA(Thr) + 4 tRNA(Trp) + 28 tRNA(Tyr) + 34 tRNA(Val) + YML126C_peptide  (cytoplasm)

18840. r_YML130C_peptide_translation
   2258 H2O + 1129 ATP + 1129 GTP + 31 Ala-tRNA(Ala) + 23 Arg-tRNA(Arg) + 49 Asn-tRNA(Asn) + 43 Asp-tRNA(Asp) + 14 Cys-tRNA(Cys) + 18 Gln-tRNA(Gln) + 34 Glu-tRNA(Glu) + 23 Gly-tRNA(Gly) + 6 His-tRNA(His) + 34 Ile-tRNA(Ile) + 49 Leu-tRNA(Leu) + 45 Lys-tRNA(Lys) + 11 Met-tRNA(Met) + 37 Phe-tRNA(Phe) + 14 Pro-tRNA(Pro) + 36 Ser-tRNA(Ser) + 37 Thr-tRNA(Thr) + 11 Trp-tRNA(Trp) + 21 Tyr-tRNA(Tyr) + 28 Val-tRNA(Val) => 2258 H+ + 2258 phosphate + 1129 ADP + 1129 GDP + 31 tRNA(Ala) + 23 tRNA(Arg) + 49 tRNA(Asn) + 43 tRNA(Asp) + 14 tRNA(Cys) + 18 tRNA(Gln) + 34 tRNA(Glu) + 23 tRNA(Gly) + 6 tRNA(His) + 34 tRNA(Ile) + 49 tRNA(Leu) + 45 tRNA(Lys) + 11 tRNA(Met) + 37 tRNA(Phe) + 14 tRNA(Pro) + 36 tRNA(Ser) + 37 tRNA(Thr) + 11 tRNA(Trp) + 21 tRNA(Tyr) + 28 tRNA(Val) + YML130C_peptide  (cytoplasm)

18841. r_YMR006C_peptide_translation
   2830 H2O + 1415 ATP + 1415 GTP + 57 Ala-tRNA(Ala) + 18 Arg-tRNA(Arg) + 61 Asn-tRNA(Asn) + 44 Asp-tRNA(Asp) + 10 Cys-tRNA(Cys) + 14 Gln-tRNA(Gln) + 25 Glu-tRNA(Glu) + 53 Gly-tRNA(Gly) + 4 His-tRNA(His) + 37 Ile-tRNA(Ile) + 64 Leu-tRNA(Leu) + 24 Lys-tRNA(Lys) + 15 Met-tRNA(Met) + 29 Phe-tRNA(Phe) + 27 Pro-tRNA(Pro) + 97 Ser-tRNA(Ser) + 64 Thr-tRNA(Thr) + 11 Trp-tRNA(Trp) + 23 Tyr-tRNA(Tyr) + 30 Val-tRNA(Val) => 2830 H+ + 2830 phosphate + 1415 ADP + 1415 GDP + 57 tRNA(Ala) + 18 tRNA(Arg) + 61 tRNA(Asn) + 44 tRNA(Asp) + 10 tRNA(Cys) + 14 tRNA(Gln) + 25 tRNA(Glu) + 53 tRNA(Gly) + 4 tRNA(His) + 37 tRNA(Ile) + 64 tRNA(Leu) + 24 tRNA(Lys) + 15 tRNA(Met) + 29 tRNA(Phe) + 27 tRNA(Pro) + 97 tRNA(Ser) + 64 tRNA(Thr) + 11 tRNA(Trp) + 23 tRNA(Tyr) + 30 tRNA(Val) + YMR006C_peptide  (cytoplasm)

18842. r_YMR008C_peptide_translation
   2662 H2O + 1331 ATP + 1331 GTP + 59 Ala-tRNA(Ala) + 19 Arg-tRNA(Arg) + 62 Asn-tRNA(Asn) + 47 Asp-tRNA(Asp) + 9 Cys-tRNA(Cys) + 16 Gln-tRNA(Gln) + 22 Glu-tRNA(Glu) + 51 Gly-tRNA(Gly) + 6 His-tRNA(His) + 31 Ile-tRNA(Ile) + 64 Leu-tRNA(Leu) + 22 Lys-tRNA(Lys) + 11 Met-tRNA(Met) + 35 Phe-tRNA(Phe) + 24 Pro-tRNA(Pro) + 74 Ser-tRNA(Ser) + 48 Thr-tRNA(Thr) + 13 Trp-tRNA(Trp) + 19 Tyr-tRNA(Tyr) + 33 Val-tRNA(Val) => 2662 H+ + 2662 phosphate + 1331 ADP + 1331 GDP + 59 tRNA(Ala) + 19 tRNA(Arg) + 62 tRNA(Asn) + 47 tRNA(Asp) + 9 tRNA(Cys) + 16 tRNA(Gln) + 22 tRNA(Glu) + 51 tRNA(Gly) + 6 tRNA(His) + 31 tRNA(Ile) + 64 tRNA(Leu) + 22 tRNA(Lys) + 11 tRNA(Met) + 35 tRNA(Phe) + 24 tRNA(Pro) + 74 tRNA(Ser) + 48 tRNA(Thr) + 13 tRNA(Trp) + 19 tRNA(Tyr) + 33 tRNA(Val) + YMR008C_peptide  (cytoplasm)

18843. r_YMR009W_peptide_translation
   722 H2O + 361 ATP + 361 GTP + 12 Ala-tRNA(Ala) + 11 Arg-tRNA(Arg) + 12 Asn-tRNA(Asn) + 12 Asp-tRNA(Asp) + 4 Cys-tRNA(Cys) + 5 Gln-tRNA(Gln) + 19 Glu-tRNA(Glu) + 7 Gly-tRNA(Gly) + 6 His-tRNA(His) + 12 Ile-tRNA(Ile) + 16 Leu-tRNA(Leu) + 11 Lys-tRNA(Lys) + 2 Met-tRNA(Met) + 6 Phe-tRNA(Phe) + 6 Pro-tRNA(Pro) + 10 Ser-tRNA(Ser) + 6 Thr-tRNA(Thr) + 2 Trp-tRNA(Trp) + 11 Tyr-tRNA(Tyr) + 10 Val-tRNA(Val) => 722 H+ + 722 phosphate + 361 ADP + 361 GDP + 12 tRNA(Ala) + 11 tRNA(Arg) + 12 tRNA(Asn) + 12 tRNA(Asp) + 4 tRNA(Cys) + 5 tRNA(Gln) + 19 tRNA(Glu) + 7 tRNA(Gly) + 6 tRNA(His) + 12 tRNA(Ile) + 16 tRNA(Leu) + 11 tRNA(Lys) + 2 tRNA(Met) + 6 tRNA(Phe) + 6 tRNA(Pro) + 10 tRNA(Ser) + 6 tRNA(Thr) + 2 tRNA(Trp) + 11 tRNA(Tyr) + 10 tRNA(Val) + YMR009W_peptide  (cytoplasm)

18844. r_YMR011W_peptide_translation
   2170 H2O + 1085 ATP + 1085 GTP + 36 Ala-tRNA(Ala) + 20 Arg-tRNA(Arg) + 19 Asn-tRNA(Asn) + 14 Asp-tRNA(Asp) + 11 Cys-tRNA(Cys) + 15 Gln-tRNA(Gln) + 24 Glu-tRNA(Glu) + 53 Gly-tRNA(Gly) + 2 His-tRNA(His) + 48 Ile-tRNA(Ile) + 37 Leu-tRNA(Leu) + 24 Lys-tRNA(Lys) + 21 Met-tRNA(Met) + 43 Phe-tRNA(Phe) + 17 Pro-tRNA(Pro) + 44 Ser-tRNA(Ser) + 35 Thr-tRNA(Thr) + 10 Trp-tRNA(Trp) + 24 Tyr-tRNA(Tyr) + 45 Val-tRNA(Val) => 2170 H+ + 2170 phosphate + 1085 ADP + 1085 GDP + 36 tRNA(Ala) + 20 tRNA(Arg) + 19 tRNA(Asn) + 14 tRNA(Asp) + 11 tRNA(Cys) + 15 tRNA(Gln) + 24 tRNA(Glu) + 53 tRNA(Gly) + 2 tRNA(His) + 48 tRNA(Ile) + 37 tRNA(Leu) + 24 tRNA(Lys) + 21 tRNA(Met) + 43 tRNA(Phe) + 17 tRNA(Pro) + 44 tRNA(Ser) + 35 tRNA(Thr) + 10 tRNA(Trp) + 24 tRNA(Tyr) + 45 tRNA(Val) + YMR011W_peptide  (cytoplasm)

18845. r_YMR013C_peptide_translation
   2082 H2O + 1041 ATP + 1041 GTP + 17 Ala-tRNA(Ala) + 18 Arg-tRNA(Arg) + 24 Asn-tRNA(Asn) + 17 Asp-tRNA(Asp) + 8 Cys-tRNA(Cys) + 15 Gln-tRNA(Gln) + 16 Glu-tRNA(Glu) + 26 Gly-tRNA(Gly) + 8 His-tRNA(His) + 68 Ile-tRNA(Ile) + 81 Leu-tRNA(Leu) + 25 Lys-tRNA(Lys) + 13 Met-tRNA(Met) + 37 Phe-tRNA(Phe) + 17 Pro-tRNA(Pro) + 45 Ser-tRNA(Ser) + 33 Thr-tRNA(Thr) + 7 Trp-tRNA(Trp) + 16 Tyr-tRNA(Tyr) + 29 Val-tRNA(Val) => 2082 H+ + 2082 phosphate + 1041 ADP + 1041 GDP + 17 tRNA(Ala) + 18 tRNA(Arg) + 24 tRNA(Asn) + 17 tRNA(Asp) + 8 tRNA(Cys) + 15 tRNA(Gln) + 16 tRNA(Glu) + 26 tRNA(Gly) + 8 tRNA(His) + 68 tRNA(Ile) + 81 tRNA(Leu) + 25 tRNA(Lys) + 13 tRNA(Met) + 37 tRNA(Phe) + 17 tRNA(Pro) + 45 tRNA(Ser) + 33 tRNA(Thr) + 7 tRNA(Trp) + 16 tRNA(Tyr) + 29 tRNA(Val) + YMR013C_peptide  (cytoplasm)

18846. r_YMR015C_peptide_translation
   2158 H2O + 1079 ATP + 1079 GTP + 43 Ala-tRNA(Ala) + 16 Arg-tRNA(Arg) + 21 Asn-tRNA(Asn) + 31 Asp-tRNA(Asp) + 12 Cys-tRNA(Cys) + 16 Gln-tRNA(Gln) + 29 Glu-tRNA(Glu) + 18 Gly-tRNA(Gly) + 13 His-tRNA(His) + 35 Ile-tRNA(Ile) + 50 Leu-tRNA(Leu) + 47 Lys-tRNA(Lys) + 17 Met-tRNA(Met) + 32 Phe-tRNA(Phe) + 29 Pro-tRNA(Pro) + 32 Ser-tRNA(Ser) + 29 Thr-tRNA(Thr) + 9 Trp-tRNA(Trp) + 21 Tyr-tRNA(Tyr) + 39 Val-tRNA(Val) => 2158 H+ + 2158 phosphate + 1079 ADP + 1079 GDP + 43 tRNA(Ala) + 16 tRNA(Arg) + 21 tRNA(Asn) + 31 tRNA(Asp) + 12 tRNA(Cys) + 16 tRNA(Gln) + 29 tRNA(Glu) + 18 tRNA(Gly) + 13 tRNA(His) + 35 tRNA(Ile) + 50 tRNA(Leu) + 47 tRNA(Lys) + 17 tRNA(Met) + 32 tRNA(Phe) + 29 tRNA(Pro) + 32 tRNA(Ser) + 29 tRNA(Thr) + 9 tRNA(Trp) + 21 tRNA(Tyr) + 39 tRNA(Val) + YMR015C_peptide  (cytoplasm)

18847. r_YMR020W_peptide_translation
   2038 H2O + 1019 ATP + 1019 GTP + 30 Ala-tRNA(Ala) + 30 Arg-tRNA(Arg) + 29 Asn-tRNA(Asn) + 35 Asp-tRNA(Asp) + 11 Cys-tRNA(Cys) + 24 Gln-tRNA(Gln) + 34 Glu-tRNA(Glu) + 29 Gly-tRNA(Gly) + 12 His-tRNA(His) + 31 Ile-tRNA(Ile) + 48 Leu-tRNA(Leu) + 25 Lys-tRNA(Lys) + 13 Met-tRNA(Met) + 26 Phe-tRNA(Phe) + 18 Pro-tRNA(Pro) + 36 Ser-tRNA(Ser) + 22 Thr-tRNA(Thr) + 8 Trp-tRNA(Trp) + 13 Tyr-tRNA(Tyr) + 35 Val-tRNA(Val) => 2038 H+ + 2038 phosphate + 1019 ADP + 1019 GDP + 30 tRNA(Ala) + 30 tRNA(Arg) + 29 tRNA(Asn) + 35 tRNA(Asp) + 11 tRNA(Cys) + 24 tRNA(Gln) + 34 tRNA(Glu) + 29 tRNA(Gly) + 12 tRNA(His) + 31 tRNA(Ile) + 48 tRNA(Leu) + 25 tRNA(Lys) + 13 tRNA(Met) + 26 tRNA(Phe) + 18 tRNA(Pro) + 36 tRNA(Ser) + 22 tRNA(Thr) + 8 tRNA(Trp) + 13 tRNA(Tyr) + 35 tRNA(Val) + YMR020W_peptide  (cytoplasm)

18848. r_YMR041C_peptide_translation
   1346 H2O + 673 ATP + 673 GTP + 18 Ala-tRNA(Ala) + 17 Arg-tRNA(Arg) + 22 Asn-tRNA(Asn) + 16 Asp-tRNA(Asp) + 8 Cys-tRNA(Cys) + 10 Gln-tRNA(Gln) + 29 Glu-tRNA(Glu) + 17 Gly-tRNA(Gly) + 8 His-tRNA(His) + 21 Ile-tRNA(Ile) + 38 Leu-tRNA(Leu) + 18 Lys-tRNA(Lys) + 6 Met-tRNA(Met) + 15 Phe-tRNA(Phe) + 13 Pro-tRNA(Pro) + 29 Ser-tRNA(Ser) + 11 Thr-tRNA(Thr) + 3 Trp-tRNA(Trp) + 16 Tyr-tRNA(Tyr) + 21 Val-tRNA(Val) => 1346 H+ + 1346 phosphate + 673 ADP + 673 GDP + 18 tRNA(Ala) + 17 tRNA(Arg) + 22 tRNA(Asn) + 16 tRNA(Asp) + 8 tRNA(Cys) + 10 tRNA(Gln) + 29 tRNA(Glu) + 17 tRNA(Gly) + 8 tRNA(His) + 21 tRNA(Ile) + 38 tRNA(Leu) + 18 tRNA(Lys) + 6 tRNA(Met) + 15 tRNA(Phe) + 13 tRNA(Pro) + 29 tRNA(Ser) + 11 tRNA(Thr) + 3 tRNA(Trp) + 16 tRNA(Tyr) + 21 tRNA(Val) + YMR041C_peptide  (cytoplasm)

18849. r_YMR054W_peptide_translation
   3566 H2O + 1783 ATP + 1783 GTP + 50 Ala-tRNA(Ala) + 39 Arg-tRNA(Arg) + 41 Asn-tRNA(Asn) + 51 Asp-tRNA(Asp) + 7 Cys-tRNA(Cys) + 37 Gln-tRNA(Gln) + 60 Glu-tRNA(Glu) + 56 Gly-tRNA(Gly) + 21 His-tRNA(His) + 62 Ile-tRNA(Ile) + 98 Leu-tRNA(Leu) + 42 Lys-tRNA(Lys) + 36 Met-tRNA(Met) + 56 Phe-tRNA(Phe) + 26 Pro-tRNA(Pro) + 60 Ser-tRNA(Ser) + 48 Thr-tRNA(Thr) + 15 Trp-tRNA(Trp) + 30 Tyr-tRNA(Tyr) + 56 Val-tRNA(Val) => 3566 H+ + 3566 phosphate + 1783 ADP + 1783 GDP + 50 tRNA(Ala) + 39 tRNA(Arg) + 41 tRNA(Asn) + 51 tRNA(Asp) + 7 tRNA(Cys) + 37 tRNA(Gln) + 60 tRNA(Glu) + 56 tRNA(Gly) + 21 tRNA(His) + 62 tRNA(Ile) + 98 tRNA(Leu) + 42 tRNA(Lys) + 36 tRNA(Met) + 56 tRNA(Phe) + 26 tRNA(Pro) + 60 tRNA(Ser) + 48 tRNA(Thr) + 15 tRNA(Trp) + 30 tRNA(Tyr) + 56 tRNA(Val) + YMR054W_peptide  (cytoplasm)

18850. r_YMR056C_peptide_translation
   1242 H2O + 621 ATP + 621 GTP + 27 Ala-tRNA(Ala) + 18 Arg-tRNA(Arg) + 7 Asn-tRNA(Asn) + 15 Asp-tRNA(Asp) + 3 Cys-tRNA(Cys) + 13 Gln-tRNA(Gln) + 8 Glu-tRNA(Glu) + 34 Gly-tRNA(Gly) + 3 His-tRNA(His) + 13 Ile-tRNA(Ile) + 37 Leu-tRNA(Leu) + 21 Lys-tRNA(Lys) + 10 Met-tRNA(Met) + 20 Phe-tRNA(Phe) + 5 Pro-tRNA(Pro) + 22 Ser-tRNA(Ser) + 19 Thr-tRNA(Thr) + 3 Trp-tRNA(Trp) + 15 Tyr-tRNA(Tyr) + 17 Val-tRNA(Val) => 1242 H+ + 1242 phosphate + 621 ADP + 621 GDP + 27 tRNA(Ala) + 18 tRNA(Arg) + 7 tRNA(Asn) + 15 tRNA(Asp) + 3 tRNA(Cys) + 13 tRNA(Gln) + 8 tRNA(Glu) + 34 tRNA(Gly) + 3 tRNA(His) + 13 tRNA(Ile) + 37 tRNA(Leu) + 21 tRNA(Lys) + 10 tRNA(Met) + 20 tRNA(Phe) + 5 tRNA(Pro) + 22 tRNA(Ser) + 19 tRNA(Thr) + 3 tRNA(Trp) + 15 tRNA(Tyr) + 17 tRNA(Val) + YMR056C_peptide  (cytoplasm)

18851. r_YMR058W_peptide_translation
   2550 H2O + 1275 ATP + 1275 GTP + 31 Ala-tRNA(Ala) + 15 Arg-tRNA(Arg) + 45 Asn-tRNA(Asn) + 51 Asp-tRNA(Asp) + 6 Cys-tRNA(Cys) + 27 Gln-tRNA(Gln) + 35 Glu-tRNA(Glu) + 35 Gly-tRNA(Gly) + 25 His-tRNA(His) + 37 Ile-tRNA(Ile) + 52 Leu-tRNA(Leu) + 21 Lys-tRNA(Lys) + 22 Met-tRNA(Met) + 35 Phe-tRNA(Phe) + 28 Pro-tRNA(Pro) + 30 Ser-tRNA(Ser) + 58 Thr-tRNA(Thr) + 9 Trp-tRNA(Trp) + 28 Tyr-tRNA(Tyr) + 47 Val-tRNA(Val) => 2550 H+ + 2550 phosphate + 1275 ADP + 1275 GDP + 31 tRNA(Ala) + 15 tRNA(Arg) + 45 tRNA(Asn) + 51 tRNA(Asp) + 6 tRNA(Cys) + 27 tRNA(Gln) + 35 tRNA(Glu) + 35 tRNA(Gly) + 25 tRNA(His) + 37 tRNA(Ile) + 52 tRNA(Leu) + 21 tRNA(Lys) + 22 tRNA(Met) + 35 tRNA(Phe) + 28 tRNA(Pro) + 30 tRNA(Ser) + 58 tRNA(Thr) + 9 tRNA(Trp) + 28 tRNA(Tyr) + 47 tRNA(Val) + YMR058W_peptide  (cytoplasm)

18852. r_YMR062C_peptide_translation
   1770 H2O + 885 ATP + 885 GTP + 34 Ala-tRNA(Ala) + 13 Arg-tRNA(Arg) + 29 Asn-tRNA(Asn) + 28 Asp-tRNA(Asp) + 7 Cys-tRNA(Cys) + 15 Gln-tRNA(Gln) + 20 Glu-tRNA(Glu) + 32 Gly-tRNA(Gly) + 2 His-tRNA(His) + 29 Ile-tRNA(Ile) + 41 Leu-tRNA(Leu) + 35 Lys-tRNA(Lys) + 13 Met-tRNA(Met) + 18 Phe-tRNA(Phe) + 10 Pro-tRNA(Pro) + 35 Ser-tRNA(Ser) + 37 Thr-tRNA(Thr) + 3 Trp-tRNA(Trp) + 8 Tyr-tRNA(Tyr) + 33 Val-tRNA(Val) => 1770 H+ + 1770 phosphate + 885 ADP + 885 GDP + 34 tRNA(Ala) + 13 tRNA(Arg) + 29 tRNA(Asn) + 28 tRNA(Asp) + 7 tRNA(Cys) + 15 tRNA(Gln) + 20 tRNA(Glu) + 32 tRNA(Gly) + 2 tRNA(His) + 29 tRNA(Ile) + 41 tRNA(Leu) + 35 tRNA(Lys) + 13 tRNA(Met) + 18 tRNA(Phe) + 10 tRNA(Pro) + 35 tRNA(Ser) + 37 tRNA(Thr) + 3 tRNA(Trp) + 8 tRNA(Tyr) + 33 tRNA(Val) + YMR062C_peptide  (cytoplasm)

18853. r_YMR083W_peptide_translation
   1506 H2O + 753 ATP + 753 GTP + 31 Ala-tRNA(Ala) + 11 Arg-tRNA(Arg) + 12 Asn-tRNA(Asn) + 18 Asp-tRNA(Asp) + 7 Cys-tRNA(Cys) + 10 Gln-tRNA(Gln) + 20 Glu-tRNA(Glu) + 39 Gly-tRNA(Gly) + 9 His-tRNA(His) + 22 Ile-tRNA(Ile) + 33 Leu-tRNA(Leu) + 32 Lys-tRNA(Lys) + 6 Met-tRNA(Met) + 12 Phe-tRNA(Phe) + 16 Pro-tRNA(Pro) + 26 Ser-tRNA(Ser) + 19 Thr-tRNA(Thr) + 5 Trp-tRNA(Trp) + 12 Tyr-tRNA(Tyr) + 36 Val-tRNA(Val) => 1506 H+ + 1506 phosphate + 753 ADP + 753 GDP + 31 tRNA(Ala) + 11 tRNA(Arg) + 12 tRNA(Asn) + 18 tRNA(Asp) + 7 tRNA(Cys) + 10 tRNA(Gln) + 20 tRNA(Glu) + 39 tRNA(Gly) + 9 tRNA(His) + 22 tRNA(Ile) + 33 tRNA(Leu) + 32 tRNA(Lys) + 6 tRNA(Met) + 12 tRNA(Phe) + 16 tRNA(Pro) + 26 tRNA(Ser) + 19 tRNA(Thr) + 5 tRNA(Trp) + 12 tRNA(Tyr) + 36 tRNA(Val) + YMR083W_peptide  (cytoplasm)

18854. r_YMR084W_peptide_translation
   1054 H2O + 527 ATP + 527 GTP + 12 Ala-tRNA(Ala) + 7 Arg-tRNA(Arg) + 18 Asn-tRNA(Asn) + 14 Asp-tRNA(Asp) + 7 Cys-tRNA(Cys) + 5 Gln-tRNA(Gln) + 19 Glu-tRNA(Glu) + 19 Gly-tRNA(Gly) + 10 His-tRNA(His) + 17 Ile-tRNA(Ile) + 29 Leu-tRNA(Leu) + 19 Lys-tRNA(Lys) + 4 Met-tRNA(Met) + 10 Phe-tRNA(Phe) + 9 Pro-tRNA(Pro) + 18 Ser-tRNA(Ser) + 16 Thr-tRNA(Thr) + 13 Tyr-tRNA(Tyr) + 17 Val-tRNA(Val) => 1054 H+ + 1054 phosphate + 527 ADP + 527 GDP + 12 tRNA(Ala) + 7 tRNA(Arg) + 18 tRNA(Asn) + 14 tRNA(Asp) + 7 tRNA(Cys) + 5 tRNA(Gln) + 19 tRNA(Glu) + 19 tRNA(Gly) + 10 tRNA(His) + 17 tRNA(Ile) + 29 tRNA(Leu) + 19 tRNA(Lys) + 4 tRNA(Met) + 10 tRNA(Phe) + 9 tRNA(Pro) + 18 tRNA(Ser) + 16 tRNA(Thr) + 13 tRNA(Tyr) + 17 tRNA(Val) + YMR084W_peptide  (cytoplasm)

18855. r_YMR087W_peptide_translation
   1142 H2O + 571 ATP + 571 GTP + 14 Ala-tRNA(Ala) + 11 Arg-tRNA(Arg) + 14 Asn-tRNA(Asn) + 13 Asp-tRNA(Asp) + 8 Cys-tRNA(Cys) + 8 Gln-tRNA(Gln) + 14 Glu-tRNA(Glu) + 23 Gly-tRNA(Gly) + 12 His-tRNA(His) + 25 Ile-tRNA(Ile) + 29 Leu-tRNA(Leu) + 16 Lys-tRNA(Lys) + 11 Met-tRNA(Met) + 12 Phe-tRNA(Phe) + 17 Pro-tRNA(Pro) + 16 Ser-tRNA(Ser) + 11 Thr-tRNA(Thr) + 3 Trp-tRNA(Trp) + 14 Tyr-tRNA(Tyr) + 14 Val-tRNA(Val) => 1142 H+ + 1142 phosphate + 571 ADP + 571 GDP + 14 tRNA(Ala) + 11 tRNA(Arg) + 14 tRNA(Asn) + 13 tRNA(Asp) + 8 tRNA(Cys) + 8 tRNA(Gln) + 14 tRNA(Glu) + 23 tRNA(Gly) + 12 tRNA(His) + 25 tRNA(Ile) + 29 tRNA(Leu) + 16 tRNA(Lys) + 11 tRNA(Met) + 12 tRNA(Phe) + 17 tRNA(Pro) + 16 tRNA(Ser) + 11 tRNA(Thr) + 3 tRNA(Trp) + 14 tRNA(Tyr) + 14 tRNA(Val) + YMR087W_peptide  (cytoplasm)

18856. r_YMR088C_peptide_translation
   2254 H2O + 1127 ATP + 1127 GTP + 35 Ala-tRNA(Ala) + 19 Arg-tRNA(Arg) + 23 Asn-tRNA(Asn) + 12 Asp-tRNA(Asp) + 9 Cys-tRNA(Cys) + 16 Gln-tRNA(Gln) + 21 Glu-tRNA(Glu) + 37 Gly-tRNA(Gly) + 6 His-tRNA(His) + 49 Ile-tRNA(Ile) + 78 Leu-tRNA(Leu) + 24 Lys-tRNA(Lys) + 11 Met-tRNA(Met) + 41 Phe-tRNA(Phe) + 19 Pro-tRNA(Pro) + 57 Ser-tRNA(Ser) + 33 Thr-tRNA(Thr) + 8 Trp-tRNA(Trp) + 26 Tyr-tRNA(Tyr) + 39 Val-tRNA(Val) => 2254 H+ + 2254 phosphate + 1127 ADP + 1127 GDP + 35 tRNA(Ala) + 19 tRNA(Arg) + 23 tRNA(Asn) + 12 tRNA(Asp) + 9 tRNA(Cys) + 16 tRNA(Gln) + 21 tRNA(Glu) + 37 tRNA(Gly) + 6 tRNA(His) + 49 tRNA(Ile) + 78 tRNA(Leu) + 24 tRNA(Lys) + 11 tRNA(Met) + 41 tRNA(Phe) + 19 tRNA(Pro) + 57 tRNA(Ser) + 33 tRNA(Thr) + 8 tRNA(Trp) + 26 tRNA(Tyr) + 39 tRNA(Val) + YMR088C_peptide  (cytoplasm)

18857. r_YMR099C_peptide_translation
   1194 H2O + 597 ATP + 597 GTP + 14 Ala-tRNA(Ala) + 5 Arg-tRNA(Arg) + 12 Asn-tRNA(Asn) + 14 Asp-tRNA(Asp) + 2 Cys-tRNA(Cys) + 15 Gln-tRNA(Gln) + 24 Glu-tRNA(Glu) + 16 Gly-tRNA(Gly) + 9 His-tRNA(His) + 17 Ile-tRNA(Ile) + 31 Leu-tRNA(Leu) + 26 Lys-tRNA(Lys) + 7 Met-tRNA(Met) + 10 Phe-tRNA(Phe) + 17 Pro-tRNA(Pro) + 17 Ser-tRNA(Ser) + 21 Thr-tRNA(Thr) + 8 Trp-tRNA(Trp) + 12 Tyr-tRNA(Tyr) + 21 Val-tRNA(Val) => 1194 H+ + 1194 phosphate + 597 ADP + 597 GDP + 14 tRNA(Ala) + 5 tRNA(Arg) + 12 tRNA(Asn) + 14 tRNA(Asp) + 2 tRNA(Cys) + 15 tRNA(Gln) + 24 tRNA(Glu) + 16 tRNA(Gly) + 9 tRNA(His) + 17 tRNA(Ile) + 31 tRNA(Leu) + 26 tRNA(Lys) + 7 tRNA(Met) + 10 tRNA(Phe) + 17 tRNA(Pro) + 17 tRNA(Ser) + 21 tRNA(Thr) + 8 tRNA(Trp) + 12 tRNA(Tyr) + 21 tRNA(Val) + YMR099C_peptide  (cytoplasm)

18858. r_YMR101C_peptide_translation
   1378 H2O + 689 ATP + 689 GTP + 13 Ala-tRNA(Ala) + 19 Arg-tRNA(Arg) + 17 Asn-tRNA(Asn) + 15 Asp-tRNA(Asp) + 5 Cys-tRNA(Cys) + 9 Gln-tRNA(Gln) + 20 Glu-tRNA(Glu) + 12 Gly-tRNA(Gly) + 9 His-tRNA(His) + 24 Ile-tRNA(Ile) + 33 Leu-tRNA(Leu) + 32 Lys-tRNA(Lys) + 15 Met-tRNA(Met) + 25 Phe-tRNA(Phe) + 14 Pro-tRNA(Pro) + 28 Ser-tRNA(Ser) + 16 Thr-tRNA(Thr) + 5 Trp-tRNA(Trp) + 12 Tyr-tRNA(Tyr) + 21 Val-tRNA(Val) => 1378 H+ + 1378 phosphate + 689 ADP + 689 GDP + 13 tRNA(Ala) + 19 tRNA(Arg) + 17 tRNA(Asn) + 15 tRNA(Asp) + 5 tRNA(Cys) + 9 tRNA(Gln) + 20 tRNA(Glu) + 12 tRNA(Gly) + 9 tRNA(His) + 24 tRNA(Ile) + 33 tRNA(Leu) + 32 tRNA(Lys) + 15 tRNA(Met) + 25 tRNA(Phe) + 14 tRNA(Pro) + 28 tRNA(Ser) + 16 tRNA(Thr) + 5 tRNA(Trp) + 12 tRNA(Tyr) + 21 tRNA(Val) + YMR101C_peptide  (cytoplasm)

18859. r_YMR105C_peptide_translation
   2282 H2O + 1141 ATP + 1141 GTP + 39 Ala-tRNA(Ala) + 17 Arg-tRNA(Arg) + 28 Asn-tRNA(Asn) + 36 Asp-tRNA(Asp) + 6 Cys-tRNA(Cys) + 13 Gln-tRNA(Gln) + 35 Glu-tRNA(Glu) + 52 Gly-tRNA(Gly) + 11 His-tRNA(His) + 44 Ile-tRNA(Ile) + 38 Leu-tRNA(Leu) + 49 Lys-tRNA(Lys) + 9 Met-tRNA(Met) + 29 Phe-tRNA(Phe) + 27 Pro-tRNA(Pro) + 38 Ser-tRNA(Ser) + 33 Thr-tRNA(Thr) + 7 Trp-tRNA(Trp) + 27 Tyr-tRNA(Tyr) + 32 Val-tRNA(Val) => 2282 H+ + 2282 phosphate + 1141 ADP + 1141 GDP + 39 tRNA(Ala) + 17 tRNA(Arg) + 28 tRNA(Asn) + 36 tRNA(Asp) + 6 tRNA(Cys) + 13 tRNA(Gln) + 35 tRNA(Glu) + 52 tRNA(Gly) + 11 tRNA(His) + 44 tRNA(Ile) + 38 tRNA(Leu) + 49 tRNA(Lys) + 9 tRNA(Met) + 29 tRNA(Phe) + 27 tRNA(Pro) + 38 tRNA(Ser) + 33 tRNA(Thr) + 7 tRNA(Trp) + 27 tRNA(Tyr) + 32 tRNA(Val) + YMR105C_peptide  (cytoplasm)

18860. r_YMR108W_peptide_translation
   2754 H2O + 1377 ATP + 1377 GTP + 65 Ala-tRNA(Ala) + 30 Arg-tRNA(Arg) + 30 Asn-tRNA(Asn) + 32 Asp-tRNA(Asp) + 3 Cys-tRNA(Cys) + 32 Gln-tRNA(Gln) + 39 Glu-tRNA(Glu) + 54 Gly-tRNA(Gly) + 16 His-tRNA(His) + 37 Ile-tRNA(Ile) + 52 Leu-tRNA(Leu) + 45 Lys-tRNA(Lys) + 22 Met-tRNA(Met) + 27 Phe-tRNA(Phe) + 44 Pro-tRNA(Pro) + 42 Ser-tRNA(Ser) + 43 Thr-tRNA(Thr) + 7 Trp-tRNA(Trp) + 14 Tyr-tRNA(Tyr) + 54 Val-tRNA(Val) => 2754 H+ + 2754 phosphate + 1377 ADP + 1377 GDP + 65 tRNA(Ala) + 30 tRNA(Arg) + 30 tRNA(Asn) + 32 tRNA(Asp) + 3 tRNA(Cys) + 32 tRNA(Gln) + 39 tRNA(Glu) + 54 tRNA(Gly) + 16 tRNA(His) + 37 tRNA(Ile) + 52 tRNA(Leu) + 45 tRNA(Lys) + 22 tRNA(Met) + 27 tRNA(Phe) + 44 tRNA(Pro) + 42 tRNA(Ser) + 43 tRNA(Thr) + 7 tRNA(Trp) + 14 tRNA(Tyr) + 54 tRNA(Val) + YMR108W_peptide  (cytoplasm)

18861. r_YMR110C_peptide_translation
   2134 H2O + 1067 ATP + 1067 GTP + 29 Ala-tRNA(Ala) + 20 Arg-tRNA(Arg) + 29 Asn-tRNA(Asn) + 28 Asp-tRNA(Asp) + 7 Cys-tRNA(Cys) + 13 Gln-tRNA(Gln) + 34 Glu-tRNA(Glu) + 30 Gly-tRNA(Gly) + 11 His-tRNA(His) + 48 Ile-tRNA(Ile) + 48 Leu-tRNA(Leu) + 38 Lys-tRNA(Lys) + 10 Met-tRNA(Met) + 32 Phe-tRNA(Phe) + 31 Pro-tRNA(Pro) + 39 Ser-tRNA(Ser) + 31 Thr-tRNA(Thr) + 4 Trp-tRNA(Trp) + 20 Tyr-tRNA(Tyr) + 31 Val-tRNA(Val) => 2134 H+ + 2134 phosphate + 1067 ADP + 1067 GDP + 29 tRNA(Ala) + 20 tRNA(Arg) + 29 tRNA(Asn) + 28 tRNA(Asp) + 7 tRNA(Cys) + 13 tRNA(Gln) + 34 tRNA(Glu) + 30 tRNA(Gly) + 11 tRNA(His) + 48 tRNA(Ile) + 48 tRNA(Leu) + 38 tRNA(Lys) + 10 tRNA(Met) + 32 tRNA(Phe) + 31 tRNA(Pro) + 39 tRNA(Ser) + 31 tRNA(Thr) + 4 tRNA(Trp) + 20 tRNA(Tyr) + 31 tRNA(Val) + YMR110C_peptide  (cytoplasm)